KBase model GCF_000010625.1: Inorganic Ion Transport and Metabolism
Organism: Microcystis aeruginosa NIES-843
13 reactions and 33 genes.
The model file names no subsystems; reactions are grouped by the subsystem or pathway that their identifiers have in BiGG, VMH, KEGG or MetaCyc, so a group may be only a fragment of its pathway.

reaction | equation | compartment | EC | gene rule | PMID
Cadmium-translocating P-type ATPase | H2O [cytosol] + ATP [cytosol] + Cd2+ [cytosol] => ADP [cytosol] + Phosphate [cytosol] + H+ [cytosol] + Cd2+ [extracellular space] | several | 3.6.3.3, 3.6.3.46, 3.A.3.-.- | MAE_RS19780 and MAE_RS22355 and MAE_RS00790 and MAE_RS13550 | -
FMNH2-dependent monooxygenase (sulfoacetate) | O2 + FMNH2 + Sulfoacetate => H2O + Glyoxalate + FMN + H+ + Sulfite | cytosol | - | MAE_RS12965 | -
iron (II) transport via ABC system | H2O [cytosol] + ATP [cytosol] + Fe2+ [extracellular space] => ADP [cytosol] + Phosphate [cytosol] + H+ [cytosol] + Fe2+ [cytosol] | several | - | MAE_RS13725 | -
phosphate-transporting ATPase | H2O [cytosol] + ATP [cytosol] + Phosphate [extracellular space] <=> ADP [cytosol] + 2 Phosphate [cytosol] + H+ [cytosol] | several | 3.6.3.27, 3.A.1.7.-, 7.3.2.1 | MAE_RS08045 and MAE_RS08050 and MAE_RS08020 and MAE_RS08010 and MAE_RS04085 and MAE_RS08060 and MAE_RS04075 and MAE_RS08040 and MAE_RS04090 and MAE_RS08015 and MAE_RS08005 and MAE_RS08035 and MAE_RS04080 and MAE_RS08055 | -
zinc transport via ABC system | H2O [cytosol] + ATP [cytosol] + Zn2+ [extracellular space] => ADP [cytosol] + Phosphate [cytosol] + Zn2+ [cytosol] + H+ [cytosol] | several | 3.A.1.15.-, 7.2.2.s | MAE_RS09075 and MAE_RS09070 and MAE_RS22975 | -
K(+)-importing ATPase | H2O [cytosol] + ATP [cytosol] + K+ [extracellular space] => ADP [cytosol] + Phosphate [cytosol] + H+ [cytosol] + K+ [cytosol] | several | 3.6.3.10, 3.6.3.12, 7.2.2.d | MAE_RS26095 or MAE_RS26090 or MAE_RS26120 | -
FMN-dependent monooxygenase (taurine) | O2 + Taurine + FMNH2 => H2O + FMN + H+ + Sulfite + Aminoacetaldehyde | cytosol | 1.14.14.5 | MAE_RS12965 | -
sulfate-transporting ATPase | H2O [cytosol] + ATP [cytosol] + Sulfate [extracellular space] => ADP [cytosol] + Phosphate [cytosol] + Sulfate [cytosol] + H+ [cytosol] | several | 3.6.3.25 | MAE_RS22575 and MAE_RS13665 and MAE_RS13645 and MAE_RS04100 and MAE_RS13650 and MAE_RS13655 and MAE_RS22425 | -
ATP phosphohydrolase (ferric-ion-transporting) | H2O [cytosol] + ATP [cytosol] + fe3 [extracellular space] => ADP [cytosol] + Phosphate [cytosol] + H+ [cytosol] + fe3 [cytosol] | several | 3.6.3.30, 7.2.2.e | - | -
Mercury (Hg+2) ABC transporter | H2O [cytosol] + ATP [cytosol] + Hg2+ [cytosol] => ADP [cytosol] + Phosphate [cytosol] + H+ [cytosol] + Hg2+ [extracellular space] | several | - | MAE_RS19780 and MAE_RS22355 and MAE_RS00790 and MAE_RS13550 | -
FMNH2-dependent monooxygenase (ethanesulfonate) | O2 + FMNH2 + ethanesulfonate => H2O + FMN + H+ + Acetaldehyde + Sulfite | cytosol | - | MAE_RS12965 | -
thiosulfate transport via ABC system | H2O [cytosol] + ATP [cytosol] + H2S2O3 [extracellular space] => ADP [cytosol] + Phosphate [cytosol] + H+ [cytosol] + H2S2O3 [cytosol] | several | 3.6.3.25, 7.3.2.d | (MAE_RS13665 and MAE_RS22425 and MAE_RS04100) or (MAE_RS22575 and MAE_RS13645) | -
FMNH2-dependent monooxygenase | O2 + FMNH2 + Isethionate => H2O + FMN + H+ + Sulfite + Glycolaldehyde | cytosol | 1.14.14.5 | MAE_RS12965 | -

Genes: MAE_RS19780, MAE_RS22355, MAE_RS00790, MAE_RS13550, MAE_RS12965, MAE_RS13725, MAE_RS08045, MAE_RS08050, MAE_RS08020, MAE_RS08010, MAE_RS04085, MAE_RS08060, MAE_RS04075, MAE_RS08040, MAE_RS04090, MAE_RS08015, MAE_RS08005, MAE_RS08035, MAE_RS04080, MAE_RS08055, MAE_RS09075, MAE_RS09070, MAE_RS22975, MAE_RS26095, MAE_RS26090, MAE_RS26120, MAE_RS22575, MAE_RS13665, MAE_RS13645, MAE_RS04100, MAE_RS13650, MAE_RS13655, MAE_RS22425